Pseudomonas_E_iridis_S37_bc32_testmultiplegenomes (TheMEMOLab/SalmonMicrobialGenomeAtlas_SMGA): Inositol phosphate metabolism
Organism: an organism or community that the file does not name
3 reactions and 1 gene.

1. Myo-Inositol 1-Phosphatase, EC 3.1.3.25
   Water + 1D-myo-inositol 1-phosphate(2-) → myo-inositol + hydrogenphosphate  (cytosol)
   Genes: Pseudomonas_E_iridis_S37_bc32__testmultiplegenomes.RAST.CDS.317

2. Myo-Inositol 3-Phosphatase, EC 3.1.3.25
   Water + 1D-myo-inositol 3-phosphate(2-) → myo-inositol + hydrogenphosphate  (cytosol)
   Genes: Pseudomonas_E_iridis_S37_bc32__testmultiplegenomes.RAST.CDS.317

3. Myo-Inositol 4-Phosphatase, EC 3.1.3.25
   Water + 1D-myo-inositol 4-phosphate(2-) → myo-inositol + hydrogenphosphate  (cytosol)
   Genes: Pseudomonas_E_iridis_S37_bc32__testmultiplegenomes.RAST.CDS.317